Transport, Inner Membrane in Oligella urethralis DSM 7531
Subsystem of EMBL GEMs Oligella urethralis DSM 7531, a genome-scale metabolic model of Oligella urethralis DSM 7531. It holds 133 reactions and 73 genes.
The model file names no subsystems; reactions are grouped by the subsystem or pathway that their identifiers have in BiGG, VMH, KEGG or MetaCyc, so a group may be only a fragment of its pathway.

1. 2-Acyl-sn-glycero-3-phosphatidate (n-C12:0) transporter via facilitated diffusion (periplasm) (2AGPA120tipp)
   2-dodecanoyl-sn-glycerol 3-phosphate [periplasm] -> 2-dodecanoyl-sn-glycerol 3-phosphate [cytosol]
   Genes: lplT [WP_026156814_1]

2. 2-Acyl-sn-glycero-3-phosphatidate (n-C14:0) transporter via facilitated diffusion (periplasm) (2AGPA140tipp)
   2-tetradecanoyl-sn-glycerol 3-phosphate [periplasm] -> 2-tetradecanoyl-sn-glycerol 3-phosphate [cytosol]
   Genes: lplT [WP_026156814_1]

3. 2-Acyl-sn-glycero-3-phosphatidate (n-C14:1) transporter via facilitated diffusion (periplasm) (2AGPA141tipp)
   2-tetradec-7-enoyl-sn-glycerol 3-phosphate [periplasm] -> 2-tetradec-7-enoyl-sn-glycerol 3-phosphate [cytosol]
   Genes: lplT [WP_026156814_1]

4. 2-Acyl-sn-glycero-3-phosphatidate (n-C16:0) transporter via facilitated diffusion (periplasm) (2AGPA160tipp)
   2-hexadecanoyl-sn-glycerol 3-phosphate [periplasm] -> 2-hexadecanoyl-sn-glycerol 3-phosphate [cytosol]
   Genes: lplT [WP_026156814_1]

5. 2-Acyl-sn-glycero-3-phosphatidate (n-C16:1) transporter via facilitated diffusion (periplasm) (2AGPA161tipp)
   2-hexadec-9-enoyl-sn-glycerol 3-phosphate [periplasm] -> 2-hexadec-9-enoyl-sn-glycerol 3-phosphate [cytosol]
   Genes: lplT [WP_026156814_1]

6. 2-Acyl-sn-glycero-3-phosphatidate (n-C18:0) transporter via facilitated diffusion (periplasm) (2AGPA180tipp)
   2-octadecanoyl-sn-glycerol 3-phosphate [periplasm] -> 2-octadecanoyl-sn-glycerol 3-phosphate [cytosol]
   Genes: lplT [WP_026156814_1]

7. 2-Acyl-sn-glycero-3-phosphatidate (n-C18:1) transporter via facilitated diffusion (periplasm) (2AGPA181tipp)
   2-octadec-11-enoyl-sn-glycerol 3-phosphate [periplasm] -> 2-octadec-11-enoyl-sn-glycerol 3-phosphate [cytosol]
   Genes: lplT [WP_026156814_1]

8. 2-Acyl-sn-glycero-3-phosphoethanolamine (n-C12:0) transporter via facilitated diffusion (periplasm) (2AGPE120tipp)
   2-Acyl-sn-glycero-3-phosphoethanolamine (n-C12:0) [periplasm] -> 2-Acyl-sn-glycero-3-phosphoethanolamine (n-C12:0) [cytosol]
   Genes: lplT [WP_026156814_1]

9. 2-Acyl-sn-glycero-3-phosphoethanolamine (n-C14:0) transporter via facilitated diffusion (periplasm) (2AGPE140tipp)
   2-Acyl-sn-glycero-3-phosphoethanolamine (n-C14:0) [periplasm] -> 2-Acyl-sn-glycero-3-phosphoethanolamine (n-C14:0) [cytosol]
   Genes: lplT [WP_026156814_1]

10. 2-Acyl-sn-glycero-3-phosphoethanolamine (n-C14:1) transporter via facilitated diffusion (periplasm) (2AGPE141tipp)
   2-Acyl-sn-glycero-3-phosphoethanolamine (n-C14:1) [periplasm] -> 2-Acyl-sn-glycero-3-phosphoethanolamine (n-C14:1) [cytosol]
   Genes: lplT [WP_026156814_1]

11. 2-Acyl-sn-glycero-3-phosphoethanolamine (n-C16:0) transporter via facilitated diffusion (periplasm) (2AGPE160tipp)
   2-Acyl-sn-glycero-3-phosphoethanolamine (n-C16:0) [periplasm] -> 2-Acyl-sn-glycero-3-phosphoethanolamine (n-C16:0) [cytosol]
   Genes: lplT [WP_026156814_1]

12. 2-Acyl-sn-glycero-3-phosphoethanolamine (n-C16:1) transporter via facilitated diffusion (periplasm) (2AGPE161tipp)
   2-Acyl-sn-glycero-3-phosphoethanolamine (n-C16:1) [periplasm] -> 2-Acyl-sn-glycero-3-phosphoethanolamine (n-C16:1) [cytosol]
   Genes: lplT [WP_026156814_1]

13. 2-Acyl-sn-glycero-3-phosphoethanolamine (n-C18:0) transporter via facilitated diffusion (periplasm) (2AGPE180tipp)
   2-Acyl-sn-glycero-3-phosphoethanolamine (n-C18:0) [periplasm] -> 2-Acyl-sn-glycero-3-phosphoethanolamine (n-C18:0) [cytosol]
   Genes: lplT [WP_026156814_1]

14. 2-Acyl-sn-glycero-3-phosphoethanolamine (n-C18:1) transporter via facilitated diffusion (periplasm) (2AGPE181tipp)
   2-Acyl-sn-glycero-3-phosphoethanolamine (n-C18:1) [periplasm] -> 2-Acyl-sn-glycero-3-phosphoethanolamine (n-C18:1) [cytosol]
   Genes: lplT [WP_026156814_1]

15. 2-Acyl-sn-glycero-3-phosphoglycerol (n-C12:0) transporter via facilitated diffusion (periplasm) (2AGPG120tipp)
   2-Acyl-sn-glycero-3-phosphoglycerol (n-C12:0) [periplasm] -> 2-Acyl-sn-glycero-3-phosphoglycerol (n-C12:0) [cytosol]
   Genes: lplT [WP_026156814_1]

16. 2-Acyl-sn-glycero-3-phosphoglycerol (n-C14:0) transporter via facilitated diffusion (periplasm) (2AGPG140tipp)
   2-Acyl-sn-glycero-3-phosphoglycerol (n-C14:0) [periplasm] -> 2-Acyl-sn-glycero-3-phosphoglycerol (n-C14:0) [cytosol]
   Genes: lplT [WP_026156814_1]

17. 2-Acyl-sn-glycero-3-phosphoglycerol (n-C14:1) transporter via facilitated diffusion (periplasm) (2AGPG141tipp)
   2-Acyl-sn-glycero-3-phosphoglycerol (n-C14:1) [periplasm] -> 2-Acyl-sn-glycero-3-phosphoglycerol (n-C14:1) [cytosol]
   Genes: lplT [WP_026156814_1]

18. 2-Acyl-sn-glycero-3-phosphoglycerol (n-C16:0) transporter via facilitated diffusion (periplasm) (2AGPG160tipp)
   2-Acyl-sn-glycero-3-phosphoglycerol (n-C16:0) [periplasm] -> 2-Acyl-sn-glycero-3-phosphoglycerol (n-C16:0) [cytosol]
   Genes: lplT [WP_026156814_1]

19. 2-Acyl-sn-glycero-3-phosphoglycerol (n-C16:1) transporter via facilitated diffusion (periplasm) (2AGPG161tipp)
   2-Acyl-sn-glycero-3-phosphoglycerol (n-C16:1) [periplasm] -> 2-Acyl-sn-glycero-3-phosphoglycerol (n-C16:1) [cytosol]
   Genes: lplT [WP_026156814_1]

20. 2-Acyl-sn-glycero-3-phosphoglycerol (n-C18:0) transporter via facilitated diffusion (periplasm) (2AGPG180tipp)
   2-Acyl-sn-glycero-3-phosphoglycerol (n-C18:0) [periplasm] -> 2-Acyl-sn-glycero-3-phosphoglycerol (n-C18:0) [cytosol]
   Genes: lplT [WP_026156814_1]

21. 2-Acyl-sn-glycero-3-phosphoglycerol (n-C18:1) transporter via facilitated diffusion (periplasm) (2AGPG181tipp)
   2-Acyl-sn-glycero-3-phosphoglycerol (n-C18:1) [periplasm] -> 2-Acyl-sn-glycero-3-phosphoglycerol (n-C18:1) [cytosol]
   Genes: lplT [WP_026156814_1]

22. 2DHGLCNkt tpp (2DHGLCNkt_tpp)
   H+ [periplasm] + 2-Dehydro-D-gluconate [periplasm] -> H+ [cytosol] + 2-Dehydro-D-gluconate [cytosol]

23. 4 hydroxyphenylacetate transport in via proton symport periplasm (4HOXPACt2pp)
   H+ [periplasm] + 4-Hydroxyphenylacetate [periplasm] -> H+ [cytosol] + 4-Hydroxyphenylacetate [cytosol]
   Genes: DYH35_RS00220 [WP_048767432_1]

24. Acetoacetate transport via proton symport  (periplasm) (ACACt2pp)
   Acetoacetate [periplasm] + H+ [periplasm] <-> Acetoacetate [cytosol] + H+ [cytosol]
   Genes: DYH35_RS08295 [WP_018025692_1]

25. Na+/Acetate symport (periplasm) (ACt4pp)
   Acetate [periplasm] + Sodium [periplasm] <-> Acetate [cytosol] + Sodium [cytosol]
   Genes: actP [WP_018025530_1]

26. Adenine transport via proton symport (reversible) (periplasm) (ADEt2rpp)
   Adenine [periplasm] + H+ [periplasm] <-> Adenine [cytosol] + H+ [cytosol]
   Genes: DYH35_RS05610 [WP_018027245_1]

27. D-alanyl-D-alanine (DalaDala) transport via ABC system (periplasm) (ALAALAabcpp)
   ATP [cytosol] + H2O [cytosol] + D-Alanyl-D-alanine [periplasm] -> ADP [cytosol] + D-Alanyl-D-alanine [cytosol] + H+ [cytosol] + Phosphate [cytosol]
   Genes: DYH35_RS09145 [WP_018026817_1] and WP_018026819.1 and DYH35_RS09160 [WP_018026820_1] and DYH35_RS09165 [WP_018026821_1] and DYH35_RS09150 [WP_026156880_1]

28. L-arginine transport via ABC system (periplasm) (ARGabcpp), EC 3.6.3.21
   ATP [cytosol] + H2O [cytosol] + L-Arginine [periplasm] -> ADP [cytosol] + L-Arginine [cytosol] + H+ [cytosol] + Phosphate [cytosol]
   Genes: (DYH35_RS00175 [WP_018025358_1] and hisM [WP_018025359_1] and DYH35_RS00185 [WP_018025360_1]) or (DYH35_RS00170 [WP_018025357_1] and DYH35_RS00175 [WP_018025358_1] and hisM [WP_018025359_1] and DYH35_RS00185 [WP_018025360_1]) or (DYH35_RS00170 [WP_018025357_1] and hisM [WP_018025359_1] and DYH35_RS00185 [WP_018025360_1] and DYH35_RS06430 [WP_018026576_1])

29. Arsenite efflux via ATP hydrolysis (periplasm) (ASO3t8pp), EC 3.6.3.16
   Arsenite [cytosol] + ATP [cytosol] + H2O [cytosol] -> ADP [cytosol] + H+ [cytosol] + Phosphate [cytosol] + Arsenite [periplasm]
   Genes: DYH35_RS07420 [WP_018025990_1]

30. Arsenate reversible transport via symport (periplasm) (ASO4rt2rpp)
   H+ [periplasm] + Arsenate [periplasm] <-> Arsenate [cytosol] + H+ [cytosol]

31. L-aspartate transport in via proton symport (periplasm) (ASPt2pp)
   L-Aspartate [periplasm] + H+ [periplasm] -> L-Aspartate [cytosol] + H+ [cytosol]
   Genes: WP_040614127.1

32. Butanol transport via proton symport (periplasm) (BTOHt2rpp)
   H+ [periplasm] + Butanol [periplasm] <-> H+ [cytosol] + Butanol [cytosol]

33. Butyrate transport via proton symport, reversible (periplasm) (BUTt2rpp)
   Butyrate (n-C4:0) [periplasm] + H+ [periplasm] <-> Butyrate (n-C4:0) [cytosol] + H+ [cytosol]
   Genes: DYH35_RS08295 [WP_018025692_1]

34. Benzoate transport in via proton symport (periplasm) (BZt1pp)
   H+ [periplasm] + Benzoate [periplasm] -> H+ [cytosol] + Benzoate [cytosol]
   Genes: DYH35_RS10570 [WP_018027230_1]

35. Calcium transport via ABC system (periplasm) (CA2abcpp), EC 3.6.3.8
   ATP [cytosol] + H2O [cytosol] + Calcium [periplasm] -> ADP [cytosol] + Calcium [cytosol] + H+ [cytosol] + Phosphate [cytosol]

36. L-Cysteinylglycine (Cys-Gly) transport via ABC system (periplasm) (CGLYabcpp)
   ATP [cytosol] + H2O [cytosol] + Cys-Gly [periplasm] -> ADP [cytosol] + Cys-Gly [cytosol] + H+ [cytosol] + Phosphate [cytosol]
   Genes: DYH35_RS09145 [WP_018026817_1] and WP_018026819.1 and DYH35_RS09160 [WP_018026820_1] and DYH35_RS09165 [WP_018026821_1] and DYH35_RS09150 [WP_026156880_1]

37. CO2 transporter via diffusion (periplasm) (CO2tpp)
   CO2 [periplasm] <-> CO2 [cytosol]
   Genes: none (spontaneous)

38. Chromate transport via ABC system (periplasm) (CRO4abcpp)
   ATP [cytosol] + H2O [cytosol] + Chromate [periplasm] -> ADP [cytosol] + H+ [cytosol] + Phosphate [cytosol] + Chromate [cytosol]
   Genes: DYH35_RS02485 [WP_018025938_1] and cysW [WP_018025939_1] and cysT [WP_018025940_1] and DYH35_RS02470 [WP_018025941_1]

39. Copper transport via ABC system (periplasm) (CUabcpp), EC 3.6.3.4
   ATP [cytosol] + H2O [cytosol] + Cu2+ [periplasm] -> ADP [cytosol] + Cu2+ [cytosol] + H+ [cytosol] + Phosphate [cytosol]

40. D-alanine transport in via proton symport (periplasm) (DALAt2pp)
   D-Alanine [periplasm] + H+ [periplasm] -> D-Alanine [cytosol] + H+ [cytosol]

41. Ethanol reversible transport via diffusion (periplasm) (ETOHtrpp)
   Ethanol [periplasm] <-> Ethanol [cytosol]
   Genes: none (spontaneous)

42. Fatty-acid--CoA ligase (isobutanoate transport via vectoral Co-A coupling) (FACOAL40It2pp)
   ATP [cytosol] + CoA [cytosol] + H+ [periplasm] + Isobutyrate [periplasm] -> AMP [cytosol] + H+ [cytosol] + Diphosphate [cytosol] + Isobutyryl-CoA [cytosol]

43. Iron (II) transport via ABC system (GTP) (periplasm) (FE2Gabcpp)
   GTP [cytosol] + H2O [cytosol] + Fe2+ [periplasm] -> Fe2+ [cytosol] + GDP [cytosol] + H+ [cytosol] + Phosphate [cytosol]
   Genes: hflX [WP_018026023_1]

44. Iron (III) transport via ABC system (GTP) (periplasm) (FE3Gabcpp)
   GTP [cytosol] + H2O [cytosol] + Fe3+ [periplasm] -> Fe3+ [cytosol] + GDP [cytosol] + H+ [cytosol] + Phosphate [cytosol]
   Genes: hflX [WP_018026023_1]

45. Enterochelin transport (secretion) (FEENTERtpp)
   Enterochelin [cytosol] + H+ [periplasm] -> H+ [cytosol] + Enterochelin [periplasm]
   Genes: DYH35_RS06420 [WP_026156847_1]

46. D-gluconate transport via proton symport, reversible (periplasm) (GLCNt2rpp)
   D-Gluconate [periplasm] + H+ [periplasm] <-> D-Gluconate [cytosol] + H+ [cytosol]

47. D-glucuronate transport via proton symport, reversible (periplasm) (GLCURt2rpp)
   D-Glucuronate [periplasm] + H+ [periplasm] <-> D-Glucuronate [cytosol] + H+ [cytosol]

48. L-glutamate transport via proton symport, reversible (periplasm) (GLUt2rpp)
   L-Glutamate [periplasm] + H+ [periplasm] <-> L-Glutamate [cytosol] + H+ [cytosol]
   Genes: WP_040614127.1

49. Na+/glutamate symport (periplasm) (GLUt4pp)
   L-Glutamate [periplasm] + Sodium [periplasm] -> L-Glutamate [cytosol] + Sodium [cytosol]
   Genes: gltS [WP_018027149_1]

50. Glycolate transport via proton symport, reversible (periplasm) (GLYCLTt2rpp)
   Glycolate [periplasm] + H+ [periplasm] <-> Glycolate [cytosol] + H+ [cytosol]
   Genes: DYH35_RS00205 [WP_018025364_1]

51. Glycolate transport via sodium symport (periplasm) (GLYCLTt4pp)
   Glycolate [periplasm] + Sodium [periplasm] -> Glycolate [cytosol] + Sodium [cytosol]
   Genes: actP [WP_018025530_1]

52. Glycerol transport via channel (periplasm) (GLYCtpp)
   Glycerol [cytosol] <-> Glycerol [periplasm]
   Genes: none (spontaneous)

53. H2O transport via diffusion (periplasm) (H2Otpp)
   H2O [periplasm] <-> H2O [cytosol]
   Genes: none (spontaneous)

54. Hydrogen transport diffusion (periplasm) (H2tpp)
   H2 [periplasm] <-> H2 [cytosol]
   Genes: none (spontaneous)

55. Hexanoate transport via proton symport, reversible (periplasm) (HEXt2rpp)
   H+ [periplasm] + Hexanoate (n-C6:0) [periplasm] <-> H+ [cytosol] + Hexanoate (n-C6:0) [cytosol]
   Genes: DYH35_RS08295 [WP_018025692_1]

56. L-histidine transport via ABC system (periplasm) (HISabcpp), EC 3.6.3.21
   ATP [cytosol] + H2O [cytosol] + L-Histidine [periplasm] -> ADP [cytosol] + H+ [cytosol] + L-Histidine [cytosol] + Phosphate [cytosol]
   Genes: (DYH35_RS00175 [WP_018025358_1] and hisM [WP_018025359_1] and DYH35_RS00185 [WP_018025360_1] and DYH35_RS06425 [WP_018026575_1]) or (hisM [WP_018025359_1] and DYH35_RS00185 [WP_018025360_1] and DYH35_RS06425 [WP_018026575_1] and DYH35_RS06430 [WP_018026576_1])

57. L-isoleucine transport via ABC system (periplasm) (ILEabcpp)
   ATP [cytosol] + H2O [cytosol] + L-Isoleucine [periplasm] -> ADP [cytosol] + H+ [cytosol] + L-Isoleucine [cytosol] + Phosphate [cytosol]
   Genes: (DYH35_RS00785 [WP_018025479_1] and DYH35_RS00790 [WP_018025480_1] and DYH35_RS06205 [WP_018026345_1] and DYH35_RS06215 [WP_018026347_1] and DYH35_RS06220 [WP_018026348_1]) or (DYH35_RS04800 [WP_018026199_1] and livH [WP_018026586_1] and DYH35_RS06495 [WP_018026587_1] and livG [WP_018026588_1] and DYH35_RS06505 [WP_026156850_1])

58. KDO(2)-lipid IV A transport via ABC system (periplasm) (K2L4Aabcpp)
   ATP [cytosol] + H2O [cytosol] + KDO(2)-lipid IV(A) [cytosol] -> ADP [cytosol] + H+ [cytosol] + Phosphate [cytosol] + KDO(2)-lipid IV(A) [periplasm]
   Genes: msbA [WP_018025749_1]

59. L-leucine transport via ABC system (periplasm) (LEUabcpp)
   ATP [cytosol] + H2O [cytosol] + L-Leucine [periplasm] -> ADP [cytosol] + H+ [cytosol] + L-Leucine [cytosol] + Phosphate [cytosol]
   Genes: (DYH35_RS00785 [WP_018025479_1] and DYH35_RS00790 [WP_018025480_1] and DYH35_RS06205 [WP_018026345_1] and DYH35_RS06215 [WP_018026347_1] and DYH35_RS06220 [WP_018026348_1]) or (DYH35_RS04800 [WP_018026199_1] and livH [WP_018026586_1] and DYH35_RS06495 [WP_018026587_1] and livG [WP_018026588_1] and DYH35_RS06505 [WP_026156850_1])

60. Methanol reversible transport via diffusion (periplasm) (MEOHtrpp)
   Methanol [periplasm] <-> Methanol [cytosol]
   Genes: none (spontaneous)

61. Ornithine transport via ABC system (periplasm) (ORNabcpp), EC 3.6.3.21
   ATP [cytosol] + H2O [cytosol] + Ornithine [periplasm] -> ADP [cytosol] + H+ [cytosol] + Ornithine [cytosol] + Phosphate [cytosol]
   Genes: (DYH35_RS00175 [WP_018025358_1] and hisM [WP_018025359_1] and DYH35_RS00185 [WP_018025360_1]) or (DYH35_RS00170 [WP_018025357_1] and DYH35_RS00175 [WP_018025358_1] and hisM [WP_018025359_1] and DYH35_RS00185 [WP_018025360_1]) or (DYH35_RS00170 [WP_018025357_1] and hisM [WP_018025359_1] and DYH35_RS00185 [WP_018025360_1] and DYH35_RS06430 [WP_018026576_1])

62. Oxalate:Formate antiporter (periplasm) (OXFOt4pp)
   Formate [cytosol] + Oxalate [periplasm] <-> Oxalate [cytosol] + Formate [periplasm]

63. Phosphatidate transport via ABC system (n-C12:0, periplasm) (PA120abcpp)
   ATP [cytosol] + H2O [cytosol] + 1,2-didodecanoyl-sn-glycerol 3-phosphate [cytosol] -> ADP [cytosol] + H+ [cytosol] + Phosphate [cytosol] + 1,2-didodecanoyl-sn-glycerol 3-phosphate [periplasm]
   Genes: msbA [WP_018025749_1]

64. Phosphatidate transport via ABC system (n-C14:0, periplasm) (PA140abcpp)
   ATP [cytosol] + H2O [cytosol] + 1,2-ditetradecanoyl-sn-glycerol 3-phosphate [cytosol] -> ADP [cytosol] + H+ [cytosol] + Phosphate [cytosol] + 1,2-ditetradecanoyl-sn-glycerol 3-phosphate [periplasm]
   Genes: msbA [WP_018025749_1]

65. Phosphatidate transport via ABC system (n-C14:1, periplasm) (PA141abcpp)
   ATP [cytosol] + H2O [cytosol] + 1,2-ditetradec-7-enoyl-sn-glycerol 3-phosphate [cytosol] -> ADP [cytosol] + H+ [cytosol] + Phosphate [cytosol] + 1,2-ditetradec-7-enoyl-sn-glycerol 3-phosphate [periplasm]
   Genes: msbA [WP_018025749_1]

66. Phosphatidate transport via ABC system (n-C16:0, periplasm) (PA160abcpp)
   ATP [cytosol] + H2O [cytosol] + 1,2-dihexadecanoyl-sn-glycerol 3-phosphate [cytosol] -> ADP [cytosol] + H+ [cytosol] + Phosphate [cytosol] + 1,2-dihexadecanoyl-sn-glycerol 3-phosphate [periplasm]
   Genes: msbA [WP_018025749_1]

67. Phosphatidate transport via ABC system (n-C16:1, periplasm) (PA161abcpp)
   ATP [cytosol] + H2O [cytosol] + 1,2-dihexadec-9-enoyl-sn-glycerol 3-phosphate [cytosol] -> ADP [cytosol] + H+ [cytosol] + Phosphate [cytosol] + 1,2-dihexadec-9-enoyl-sn-glycerol 3-phosphate [periplasm]
   Genes: msbA [WP_018025749_1]

68. Phosphatidate transport via ABC system (n-C18:0, periplasm) (PA180abcpp)
   ATP [cytosol] + H2O [cytosol] + 1,2-dioctadecanoyl-sn-glycerol 3-phosphate [cytosol] -> ADP [cytosol] + H+ [cytosol] + Phosphate [cytosol] + 1,2-dioctadecanoyl-sn-glycerol 3-phosphate [periplasm]
   Genes: msbA [WP_018025749_1]

69. Phosphatidate transport via ABC system (n-C18:1, periplasm) (PA181abcpp)
   ATP [cytosol] + H2O [cytosol] + 1,2-dioctadec-11-enoyl-sn-glycerol 3-phosphate [cytosol] -> ADP [cytosol] + H+ [cytosol] + Phosphate [cytosol] + 1,2-dioctadec-11-enoyl-sn-glycerol 3-phosphate [periplasm]
   Genes: msbA [WP_018025749_1]

70. Phenylacetic acid transport via sodium symport MSF (PACt3)
   Sodium [periplasm] + Phenylacetic acid [periplasm] <-> Sodium [cytosol] + Phenylacetic acid [cytosol]
   Genes: actP [WP_018025530_1]

71. Phosphatidylethanolamine transport via ABC system (n-C12:0, periplasm) (PE120abcpp)
   ATP [cytosol] + H2O [cytosol] + Phosphatidylethanolamine (didodecanoyl, n-C12:0) [cytosol] -> ADP [cytosol] + H+ [cytosol] + Phosphate [cytosol] + Phosphatidylethanolamine (didodecanoyl, n-C12:0) [periplasm]
   Genes: msbA [WP_018025749_1]

72. Phosphatidylethanolamine transport via ABC system (n-C14:0, periplasm) (PE140abcpp)
   ATP [cytosol] + H2O [cytosol] + Phosphatidylethanolamine (ditetradecanoyl, n-C14:0) [cytosol] -> ADP [cytosol] + H+ [cytosol] + Phosphate [cytosol] + Phosphatidylethanolamine (ditetradecanoyl, n-C14:0) [periplasm]
   Genes: msbA [WP_018025749_1]

73. Phosphatidylethanolamine transport via ABC system (n-C14:1, periplasm) (PE141abcpp)
   ATP [cytosol] + H2O [cytosol] + Phosphatidylethanolamine (ditetradec-7-enoyl, n-C14:1) [cytosol] -> ADP [cytosol] + H+ [cytosol] + Phosphate [cytosol] + Phosphatidylethanolamine (ditetradec-7-enoyl, n-C14:1) [periplasm]
   Genes: msbA [WP_018025749_1]

74. Phosphatidylethanolamine transport via ABC system (n-C16:0, periplasm) (PE160abcpp)
   ATP [cytosol] + H2O [cytosol] + Phosphatidylethanolamine (dihexadecanoyl, n-C16:0) [cytosol] -> ADP [cytosol] + H+ [cytosol] + Phosphate [cytosol] + Phosphatidylethanolamine (dihexadecanoyl, n-C16:0) [periplasm]
   Genes: msbA [WP_018025749_1]

75. Phosphatidylethanolamine transport via ABC system (n-C16:1, periplasm) (PE161abcpp)
   ATP [cytosol] + H2O [cytosol] + Phosphatidylethanolamine (dihexadec-9enoyl, n-C16:1) [cytosol] -> ADP [cytosol] + H+ [cytosol] + Phosphate [cytosol] + Phosphatidylethanolamine (dihexadec-9enoyl, n-C16:1) [periplasm]
   Genes: msbA [WP_018025749_1]

76. Phosphatidylethanolamine transport via ABC system (n-C18:0, periplasm) (PE180abcpp)
   ATP [cytosol] + H2O [cytosol] + Phosphatidylethanolamine (dioctadecanoyl, n-C18:0) [cytosol] -> ADP [cytosol] + H+ [cytosol] + Phosphate [cytosol] + Phosphatidylethanolamine (dioctadecanoyl, n-C18:0) [periplasm]
   Genes: msbA [WP_018025749_1]

77. Phosphatidylethanolamine transport via ABC system (n-C18:1, periplasm) (PE181abcpp)
   ATP [cytosol] + H2O [cytosol] + Phosphatidylethanolamine (dioctadec-11-enoyl, n-C18:1) [cytosol] -> ADP [cytosol] + H+ [cytosol] + Phosphate [cytosol] + Phosphatidylethanolamine (dioctadec-11-enoyl, n-C18:1) [periplasm]
   Genes: msbA [WP_018025749_1]

78. Phosphatidylglycerol transport via ABC system (n-C12:0, periplasm) (PG120abcpp)
   ATP [cytosol] + H2O [cytosol] + Phosphatidylglycerol (didodecanoyl, n-C12:0) [cytosol] -> ADP [cytosol] + H+ [cytosol] + Phosphate [cytosol] + Phosphatidylglycerol (didodecanoyl, n-C12:0) [periplasm]
   Genes: msbA [WP_018025749_1]

79. Phosphatidylglycerol transport via ABC system (n-C14:0, periplasm) (PG140abcpp)
   ATP [cytosol] + H2O [cytosol] + Phosphatidylglycerol (ditetradecanoyl, n-C14:0) [cytosol] -> ADP [cytosol] + H+ [cytosol] + Phosphate [cytosol] + Phosphatidylglycerol (ditetradecanoyl, n-C14:0) [periplasm]
   Genes: msbA [WP_018025749_1]

80. Phosphatidylglycerol transport via ABC system (n-C14:1, periplasm) (PG141abcpp)
   ATP [cytosol] + H2O [cytosol] + Phosphatidylglycerol (ditetradec-7-enoyl, n-C14:1) [cytosol] -> ADP [cytosol] + H+ [cytosol] + Phosphate [cytosol] + Phosphatidylglycerol (ditetradec-7-enoyl, n-C14:1) [periplasm]
   Genes: msbA [WP_018025749_1]

81. Phosphatidylglycerol transport via ABC system (n-C16:0, periplasm) (PG160abcpp)
   ATP [cytosol] + H2O [cytosol] + Phosphatidylglycerol (dihexadecanoyl, n-C16:0) [cytosol] -> ADP [cytosol] + H+ [cytosol] + Phosphate [cytosol] + Phosphatidylglycerol (dihexadecanoyl, n-C16:0) [periplasm]
   Genes: msbA [WP_018025749_1]

82. Phosphatidylglycerol transport via ABC system (n-C16:1, periplasm) (PG161abcpp)
   ATP [cytosol] + H2O [cytosol] + Phosphatidylglycerol (dihexadec-9-enoyl, n-C16:1) [cytosol] -> ADP [cytosol] + H+ [cytosol] + Phosphate [cytosol] + Phosphatidylglycerol (dihexadec-9-enoyl, n-C16:1) [periplasm]
   Genes: msbA [WP_018025749_1]

83. Phosphatidylglycerol transport via ABC system (n-C18:0, periplasm) (PG180abcpp)
   ATP [cytosol] + H2O [cytosol] + Phosphatidylglycerol (dioctadecanoyl, n-C18:0) [cytosol] -> ADP [cytosol] + H+ [cytosol] + Phosphate [cytosol] + Phosphatidylglycerol (dioctadecanoyl, n-C18:0) [periplasm]
   Genes: msbA [WP_018025749_1]

84. Phosphatidylglycerol transport via ABC system (n-C18:1, periplasm) (PG181abcpp)
   ATP [cytosol] + H2O [cytosol] + Phosphatidylglycerol (dioctadec-11-enoyl, n-C18:1) [cytosol] -> ADP [cytosol] + H+ [cytosol] + Phosphate [cytosol] + Phosphatidylglycerol (dioctadec-11-enoyl, n-C18:1) [periplasm]
   Genes: msbA [WP_018025749_1]

85. Phosphatidylglycerophosphate transport via ABC system (n-C12:0, periplasm) (PGP120abcpp)
   ATP [cytosol] + H2O [cytosol] + Phosphatidylglycerophosphate (didodecanoyl, n-C12:0) [cytosol] -> ADP [cytosol] + H+ [cytosol] + Phosphate [cytosol] + Phosphatidylglycerophosphate (didodecanoyl, n-C12:0) [periplasm]
   Genes: msbA [WP_018025749_1]

86. Phosphatidylglycerophosphate transport via ABC system (n-C14:0, periplasm) (PGP140abcpp)
   ATP [cytosol] + H2O [cytosol] + Phosphatidylglycerophosphate (ditetradecanoyl, n-C14:0) [cytosol] -> ADP [cytosol] + H+ [cytosol] + Phosphate [cytosol] + Phosphatidylglycerophosphate (ditetradecanoyl, n-C14:0) [periplasm]
   Genes: msbA [WP_018025749_1]

87. Phosphatidylglycerophosphate transport via ABC system (n-C14:1, periplasm) (PGP141abcpp)
   ATP [cytosol] + H2O [cytosol] + Phosphatidylglycerophosphate (ditetradec-7-enoyl, n-C14:1) [cytosol] -> ADP [cytosol] + H+ [cytosol] + Phosphate [cytosol] + Phosphatidylglycerophosphate (ditetradec-7-enoyl, n-C14:1) [periplasm]
   Genes: msbA [WP_018025749_1]

88. Phosphatidylglycerophosphate transport via ABC system (n-C16:0, periplasm) (PGP160abcpp)
   ATP [cytosol] + H2O [cytosol] + Phosphatidylglycerophosphate (dihexadecanoyl, n-C16:0) [cytosol] -> ADP [cytosol] + H+ [cytosol] + Phosphate [cytosol] + Phosphatidylglycerophosphate (dihexadecanoyl, n-C16:0) [periplasm]
   Genes: msbA [WP_018025749_1]

89. Phosphatidylglycerophosphate transport via ABC system (n-C16:1, periplasm) (PGP161abcpp)
   ATP [cytosol] + H2O [cytosol] + Phosphatidylglycerophosphate (dihexadec-9-enoyl, n-C16:1) [cytosol] -> ADP [cytosol] + H+ [cytosol] + Phosphate [cytosol] + Phosphatidylglycerophosphate (dihexadec-9-enoyl, n-C16:1) [periplasm]
   Genes: msbA [WP_018025749_1]

90. Phosphatidylglycerophosphate transport via ABC system (n-C18:0, periplasm) (PGP180abcpp)
   ATP [cytosol] + H2O [cytosol] + Phosphatidylglycerophosphate (dioctadecanoyl, n-C18:0) [cytosol] -> ADP [cytosol] + H+ [cytosol] + Phosphate [cytosol] + Phosphatidylglycerophosphate (dioctadecanoyl, n-C18:0) [periplasm]
   Genes: msbA [WP_018025749_1]

91. Phosphatidylglycerophosphate transport via ABC system (n-C18:1, periplasm) (PGP181abcpp)
   ATP [cytosol] + H2O [cytosol] + Phosphatidylglycerophosphate (dioctadec-11-enoyl, n-C18:1) [cytosol] -> ADP [cytosol] + H+ [cytosol] + Phosphate [cytosol] + Phosphatidylglycerophosphate (dioctadec-11-enoyl, n-C18:1) [periplasm]
   Genes: msbA [WP_018025749_1]

92. Protoheme transport via ABC system (periplasm) (PHEMEabcpp), EC 3.6.3.41
   ATP [cytosol] + H2O [cytosol] + Protoheme [cytosol] -> ADP [cytosol] + H+ [cytosol] + Phosphate [cytosol] + Protoheme [periplasm]
   Genes: (yajC [WP_018026809_1] and secD [WP_018026810_1] and tgt [WP_026156878_1]) or (DYH35_RS04390 [WP_018026983_1] and WP_018026984.1 and WP_026156901.1)

93. L-phenylalanine reversible transport via proton symport (periplasm) (PHEt2rpp)
   H+ [periplasm] + L-Phenylalanine [periplasm] <-> H+ [cytosol] + L-Phenylalanine [cytosol]
   Genes: yddG [WP_081606605_1]

94. Phosphate transport in via three Na+ symporter (periplasm) (PIt7ipp)
   3 Sodium [periplasm] + Phosphate [periplasm] -> 3 Sodium [cytosol] + Phosphate [cytosol]
   Genes: WP_018025727.1

95. Na+/Propionate symporter (periplasm) (PPAt4pp)
   Sodium [periplasm] + Propionate (n-C3:0) [periplasm] -> Sodium [cytosol] + Propionate (n-C3:0) [cytosol]
   Genes: putP [WP_018026712_1]

96. Propanol transport in via proton symport (periplasm) (PPOHt2pp)
   H+ [periplasm] + 1-Propanol [periplasm] -> H+ [cytosol] + 1-Propanol [cytosol]

97. L-Prolinylglycine (Pro-Gly) transport via ABC system (periplasm) (PROGLYabcpp)
   ATP [cytosol] + H2O [cytosol] + L-Prolinylglycine [periplasm] -> ADP [cytosol] + H+ [cytosol] + Phosphate [cytosol] + L-Prolinylglycine [cytosol]
   Genes: DYH35_RS09145 [WP_018026817_1] and WP_018026819.1 and DYH35_RS09160 [WP_018026820_1] and DYH35_RS09165 [WP_018026821_1] and DYH35_RS09150 [WP_026156880_1]

98. L-proline reversible transport via proton symport (periplasm) (PROt2rpp)
   H+ [periplasm] + L-Proline [periplasm] <-> H+ [cytosol] + L-Proline [cytosol]

99. Na+/Proline-L symporter (periplasm) (PROt4pp)
   Sodium [periplasm] + L-Proline [periplasm] -> Sodium [cytosol] + L-Proline [cytosol]
   Genes: putP [WP_018026712_1]

100. Putrescine transport via ABC system (periplasm) (PTRCabcpp), EC 3.6.3.31
   ATP [cytosol] + H2O [cytosol] + Putrescine [periplasm] -> ADP [cytosol] + H+ [cytosol] + Phosphate [cytosol] + Putrescine [cytosol]
   Genes: DYH35_RS04480 [WP_018027003_1] or (DYH35_RS04950 [WP_018026168_1] and DYH35_RS04945 [WP_018026169_1] and DYH35_RS04940 [WP_018026170_1] and DYH35_RS04935 [WP_018026171_1])

101. Salmochelin S4 transport via ABC system periplasm (SALCHS4abcpp)
   ATP [cytosol] + H2O [cytosol] + Salmochelin-S4 [cytosol] -> ADP [cytosol] + H+ [cytosol] + Phosphate [cytosol] + Salmochelin-S4 [periplasm]

102. L-serine reversible transport via proton symport (periplasm) (SERt2rpp)
   H+ [periplasm] + L-Serine [periplasm] <-> H+ [cytosol] + L-Serine [cytosol]

103. L-serine via sodium symport (periplasm) (SERt4pp)
   Sodium [periplasm] + L-Serine [periplasm] -> Sodium [cytosol] + L-Serine [cytosol]
   Genes: sstT [WP_018027091_1]

104. Shikimate transport in via proton symport (periplasm) (SKMt2pp)
   H+ [periplasm] + Shikimate [periplasm] -> H+ [cytosol] + Shikimate [cytosol]
   Genes: DYH35_RS02225 [WP_026156910_1]

105. Sulfite transport via ABC system (periplasm) (SO3abcpp)
   ATP [cytosol] + H2O [cytosol] + Sulfite [periplasm] -> ADP [cytosol] + H+ [cytosol] + Phosphate [cytosol] + Sulfite [cytosol]
   Genes: DYH35_RS02485 [WP_018025938_1] and cysW [WP_018025939_1] and cysT [WP_018025940_1] and DYH35_RS02470 [WP_018025941_1]

106. Spermidine transport out via proton antiport (periplasm) (SPMDt3pp)
   Spermidine [cytosol] + H+ [periplasm] -> H+ [cytosol] + Spermidine [periplasm]
   Genes: DYH35_RS04355 [WP_018026976_1] and DYH35_RS04360 [WP_018026977_1]

107. Taurine transport via ABC system (periplasm) (TAURabcpp), EC 3.6.3.36
   ATP [cytosol] + H2O [cytosol] + Taurine [periplasm] -> ADP [cytosol] + H+ [cytosol] + Phosphate [cytosol] + Taurine [cytosol]
   Genes: DYH35_RS03390 [WP_018026446_1] and DYH35_RS03385 [WP_018026447_1] and DYH35_RS10410 [WP_018026654_1]

108. L-tryptophan reversible transport via proton symport (periplasm) (TRPt2rpp)
   H+ [periplasm] + L-Tryptophan [periplasm] <-> H+ [cytosol] + L-Tryptophan [cytosol]
   Genes: yddG [WP_081606605_1]

109. L-tyrosine reversible transport via proton symport (periplasm) (TYRt2rpp)
   H+ [periplasm] + L-Tyrosine [periplasm] <-> H+ [cytosol] + L-Tyrosine [cytosol]
   Genes: yddG [WP_081606605_1]

110. UHBZ1t LPAREN pp RPAREN (UHBZ1t_pp)
   H+ [periplasm] + 4-Hydroxybenzoate [periplasm] <-> 4-Hydroxybenzoate [cytosol] + H+ [cytosol]

111. Uracil transport in via proton symport (periplasm) (URAt2pp)
   H+ [periplasm] + Uracil [periplasm] -> H+ [cytosol] + Uracil [cytosol]
   Genes: WP_081606587.1

112. L-valine transport via ABC system (periplasm) (VALabcpp)
   ATP [cytosol] + H2O [cytosol] + L-Valine [periplasm] -> ADP [cytosol] + H+ [cytosol] + Phosphate [cytosol] + L-Valine [cytosol]
   Genes: (DYH35_RS00785 [WP_018025479_1] and DYH35_RS00790 [WP_018025480_1] and DYH35_RS06205 [WP_018026345_1] and DYH35_RS06215 [WP_018026347_1] and DYH35_RS06220 [WP_018026348_1]) or (DYH35_RS04800 [WP_018026199_1] and livH [WP_018026586_1] and DYH35_RS06495 [WP_018026587_1] and livG [WP_018026588_1] and DYH35_RS06505 [WP_026156850_1])

113. Vanillateproton symport transport (VANKpp)
   H+ [periplasm] + Vanillate [periplasm] <-> H+ [cytosol] + Vanillate [cytosol]
   Genes: DYH35_RS10215 [WP_018026692_1]

114. Vanillinproton symport transport (VNLNpp)
   H+ [periplasm] + Vanillin [periplasm] <-> H+ [cytosol] + Vanillin [cytosol]
   Genes: DYH35_RS10215 [WP_018026692_1]

115. L-arabinose transport via proton symport (periplasm) (ARBt2rpp)
   L-Arabinose [periplasm] + H+ [periplasm] <-> L-Arabinose [cytosol] + H+ [cytosol]

116. L-arabinose transport via proton antiport (periplasm) (ARBt3ipp)
   L-Arabinose [cytosol] + H+ [periplasm] -> H+ [cytosol] + L-Arabinose [periplasm]
   Genes: DYH35_RS10515 [WP_018027279_1]

117. L-cysteine export via ABC system (cytoplasm to periplasm) (CYSabc2pp), EC 3.6.3.21
   ATP [cytosol] + L-Cysteine [cytosol] + H2O [cytosol] -> ADP [cytosol] + H+ [cytosol] + Phosphate [cytosol] + L-Cysteine [periplasm]
   Genes: cydC [WP_018025392_1] and cydD [WP_018025393_1]

118. L-cysteine uptake via ABC system (periplasm) (CYSabcpp), EC 3.6.3.21
   ATP [cytosol] + H2O [cytosol] + L-Cysteine [periplasm] -> ADP [cytosol] + L-Cysteine [cytosol] + H+ [cytosol] + Phosphate [cytosol]

119. D-arabinose transport via proton symport (periplasm) (DARBt2rpp)
   H+ [periplasm] + D Arabinose [periplasm] -> H+ [cytosol] + D Arabinose [cytosol]

120. D-arabinose transport via proton antiport (periplasm) (DARBt3ipp)
   H+ [periplasm] + D Arabinose [cytosol] -> H+ [cytosol] + D Arabinose [periplasm]
   Genes: DYH35_RS10515 [WP_018027279_1] or DYH35_RS10790 [WP_018027432_1]

121. Glutathione export via ABC system (cytoplasm to periplasm) (GTHRDabc2pp)
   ATP [cytosol] + Reduced glutathione [cytosol] + H2O [cytosol] -> ADP [cytosol] + H+ [cytosol] + Phosphate [cytosol] + Reduced glutathione [periplasm]
   Genes: cydC [WP_018025392_1] and cydD [WP_018025393_1]

122. Reduced glutathione via ABC system (periplasm) (GTHRDabcpp)
   ATP [cytosol] + H2O [cytosol] + Reduced glutathione [periplasm] -> ADP [cytosol] + Reduced glutathione [cytosol] + H+ [cytosol] + Phosphate [cytosol]
   Genes: gsiD [WP_018026592_1] and gsiC [WP_018026593_1] and gsiB [WP_018026594_1] and DYH35_RS06535 [WP_018026595_1]

123. Indole transport via proton symport, irreversible (periplasm) (INDOLEt2pp)
   H+ [cytosol] + Indole [cytosol] -> H+ [periplasm] + Indole [periplasm]
   Genes: DYH35_RS04775 [WP_018026204_1] or (DYH35_RS04780 [WP_018026203_1] and DYH35_RS04775 [WP_018026204_1])

124. Indole transport via proton symport, reversible (periplasm) (INDOLEt2rpp)
   H+ [periplasm] + Indole [periplasm] <-> H+ [cytosol] + Indole [cytosol]

125. Lactose transport via proton aniport (periplasm) (LCTSt3ipp)
   Lactose [cytosol] + H+ [periplasm] -> H+ [cytosol] + Lactose [periplasm]
   Genes: DYH35_RS10515 [WP_018027279_1]

126. Lactose transport via proton symport (periplasm) (LCTStpp)
   H+ [periplasm] + Lactose [periplasm] <-> H+ [cytosol] + Lactose [cytosol]

127. L-lysine transport via ABC system (periplasm) (LYSabcpp), EC 3.6.3.21
   ATP [cytosol] + H2O [cytosol] + L-Lysine [periplasm] -> ADP [cytosol] + H+ [cytosol] + L-Lysine [cytosol] + Phosphate [cytosol]
   Genes: (DYH35_RS00175 [WP_018025358_1] and hisM [WP_018025359_1] and DYH35_RS00185 [WP_018025360_1]) or (DYH35_RS00170 [WP_018025357_1] and DYH35_RS00175 [WP_018025358_1] and hisM [WP_018025359_1] and DYH35_RS00185 [WP_018025360_1]) or (DYH35_RS00170 [WP_018025357_1] and hisM [WP_018025359_1] and DYH35_RS00185 [WP_018025360_1] and DYH35_RS06430 [WP_018026576_1])

128. L-lysine transport out via proton antiport (cytoplasm to periplasm) (LYSt3pp)
   L-Lysine [cytosol] + H+ [periplasm] -> H+ [cytosol] + L-Lysine [periplasm]
   Genes: DYH35_RS00080 [WP_018025339_1]

129. Melibiose transport in via symport (periplasm) (MELIBt2pp)
   H+ [periplasm] + Melibiose [periplasm] -> H+ [cytosol] + Melibiose [cytosol]

130. Melibiose transport in via antiport (periplasm) (MELIBt3ipp)
   Melibiose [cytosol] + H+ [periplasm] -> H+ [cytosol] + Melibiose [periplasm]
   Genes: DYH35_RS10515 [WP_018027279_1]

131. L-threonine transport via ABC system (periplasm) (THRabcpp)
   ATP [cytosol] + H2O [cytosol] + L-Threonine [periplasm] -> ADP [cytosol] + H+ [cytosol] + Phosphate [cytosol] + L-Threonine [cytosol]
   Genes: DYH35_RS04800 [WP_018026199_1] and livH [WP_018026586_1] and DYH35_RS06495 [WP_018026587_1] and livG [WP_018026588_1] and DYH35_RS06505 [WP_026156850_1]

132. L-threonine efflux transport via proton antiport (periplasm) (THRt2pp)
   L-Threonine [cytosol] + H+ [periplasm] -> H+ [cytosol] + L-Threonine [periplasm]
   Genes: DYH35_RS07735 [WP_018025798_1]

133. L-threonine  via sodium symport (periplasm) (THRt4pp)
   Sodium [periplasm] + L-Threonine [periplasm] -> Sodium [cytosol] + L-Threonine [cytosol]
   Genes: sstT [WP_018027091_1]